One subsystem of FSW8-bin-2 (celawson87/reverseEcology), a genome-scale metabolic model of an organism or community that the file does not name: 21 reactions and 19 genes.
The model file names no subsystems; reactions are grouped by the subsystem or pathway that their identifiers have in BiGG, VMH, KEGG or MetaCyc, so a group may be only a fragment of its pathway.

1. Creatinine iminohydrolase, EC 3.5.4.1, 3.5.4.21
   H2O + H+ + Creatinine <-> NH3 + N-Methylhydantoin  (cytosol)
   Genes: FSW8-bin-2_CDS_2097

2. 1-Pyrroline-4-hydroxy-2-carboxylate aminohydrolase (decyclizing), EC 3.5.4.22
   NH3 + 2,5-Dioxopentanoate -> H2O + H+ + 1-Pyrroline-4-hydroxy-2-carboxylate  (cytosol)
   Genes: FSW8-bin-2_CDS_2099

3. gamma-glutamyl-gamma aminobutyric acid dehydrogenase, EC 1.2.1.-
   H2O + NADP + gamma-glutamyl-gamma-butyraldehyde -> NADPH + 2 H+ + gamma-Glutamyl-GABA  (cytosol)
   Genes: FSW8-bin-2_CDS_2133

4. Proline dehydrogenase, EC 1.5.99.8
   FAD + L-Proline <-> FADH2 + 1-Pyrroline-5-carboxylate  (cytosol)
   Genes: FSW8-bin-2_CDS_2094

5. L-Proline:NADP+ 5-oxidoreductase, EC 1.5.1.2
   NADP + L-Proline <-> NADPH + 2 H+ + 1-Pyrroline-5-carboxylate  (cytosol)
   Genes: FSW8-bin-2_CDS_1751

6. L-Proline:NAD+ 5-oxidoreductase, EC 1.5.1.2
   NAD + L-Proline <-> NADH + 2 H+ + 1-Pyrroline-5-carboxylate  (cytosol)
   Genes: FSW8-bin-2_CDS_1751

7. N2-Acetyl-L-ornithine:2-oxoglutarate aminotransferase, EC 2.6.1.11
   2-Oxoglutarate + N-Acetylornithine <-> L-Glutamate + 2-Acetamido-5-oxopentanoate  (cytosol)
   Genes: FSW8-bin-2_CDS_1524

8. ATP:L-glutamate 5-phosphotransferase, EC 2.7.2.11
   ATP + L-Glutamate <-> ADP + L-Glutamyl 5-phosphate  (cytosol)
   Genes: FSW8-bin-2_CDS_1943

9. ATP:N-acetyl-L-glutamate 5-phosphotransferase, EC 2.7.2.8
   ATP + N-Acetyl-L-glutamate <-> ADP + n-acetylglutamyl-phosphate  (cytosol)
   Genes: FSW8-bin-2_CDS_1525 or FSW8-bin-2_CDS_1525

10. N acetyl L glutamate 5 semialdehyde NADP 5 oxidoreductase phosphrylating, EC 1.2.1.38
   NADPH + H+ + n-acetylglutamyl-phosphate -> NADP + Phosphate + 2-Acetamido-5-oxopentanoate  (cytosol)
   Genes: FSW8-bin-2_CDS_1526

11. carbamoyl-phosphate:N2-acetyl-L-ornithine carbamoyltransferase, EC 2.1.3.9
   Carbamoylphosphate + N-Acetylornithine -> Phosphate + H+ + N-Acetyl-L-citrulline  (cytosol)
   Genes: FSW8-bin-2_CDS_1546

12. trans 4 Hydroxy L proline acceptor oxidoreductase, EC 1.5.-.-
   FAD + trans-4-Hydroxy-L-proline <-> FADH2 + 3-Hydroxy-L-1-pyrroline-5-carboxylate  (cytosol)
   Genes: FSW8-bin-2_CDS_2094

13. Agmatine amidinohydrolase, EC 3.5.3.11
   H2O + Agmatine -> Urea + Putrescine  (cytosol)
   Genes: FSW8-bin-2_CDS_2371

14. 4-Guanidinobutanoate amidinohydrolase, EC 3.5.3.7
   H2O + 4-Guanidinobutanoate <-> Urea + GABA  (cytosol)
   Genes: FSW8-bin-2_CDS_1710 or FSW8-bin-2_CDS_372

15. L Arginine 4 aminobutanoate amidinotransferase, EC 2.1.4.1
   L-Arginine + GABA <-> Ornithine + 4-Guanidinobutanoate  (cytosol)
   Genes: FSW8-bin-2_CDS_1547

16. L ornithine carboxy lyase putrescine forming, EC 4.1.1.17
   Ornithine + H+ -> CO2 + Putrescine  (cytosol)
   Genes: FSW8-bin-2_CDS_1428

17. Carbamoyl-phosphate:L-ornithine carbamoyltransferase, EC 2.1.3.3
   Ornithine + Carbamoylphosphate -> Phosphate + H+ + Citrulline  (cytosol)
   Genes: FSW8-bin-2_CDS_1416

18. 4-Aminobutyraldehyde:NAD+ oxidoreductase, EC 1.2.1.3
   H2O + NADP + 4-Aminobutanal -> NADPH + 2 H+ + GABA  (cytosol)
   Genes: FSW8-bin-2_CDS_2083 or FSW8-bin-2_CDS_2015

19. 4-aminobutanal:NAD+ 1-oxidoreductase, EC 1.2.1.-, 1.2.1.19, 1.2.1.3
   H2O + NAD + 4-Aminobutanal -> NADH + 2 H+ + GABA  (cytosol)
   Genes: (FSW8-bin-2_CDS_2015 or FSW8-bin-2_CDS_2083) or FSW8-bin-2_CDS_2091 or FSW8-bin-2_CDS_2133

20. rxn05126, EC 1.2.1.-
   H2O + NAD + gamma-glutamyl-gamma-butyraldehyde -> NADH + 2 H+ + gamma-Glutamyl-GABA  (cytosol)
   Genes: FSW8-bin-2_CDS_2133

21. L-Glutamate 5-semialdehyde:NAD+ oxidoreductase, EC 1.2.1.88, 1.5.1.12
   H2O + NAD + L-Glutamate5-semialdehyde -> NADH + L-Glutamate + 2 H+  (cytosol)
   Genes: FSW8-bin-2_CDS_2094

Subsystem: Arginine and proline metabolism